# Valine, leucine and isoleucine degradation - Pseudomonas aeruginosa M18
KEGG pathway paf00280
Organism: Pseudomonas aeruginosa M18 (Prokaryotes > Bacteria > other Gammaproteobacteria > Pseudomonas)
Derived from the reference map by orthology, which does not show that the pathway is active here.
Class: Metabolism > Amino acid metabolism

Leucine degradation, leucine => acetoacetate + acetyl-CoA (module M00036, complete in this genome):
(1) L-Leucine <=> 4-Methyl-2-oxopentanoate. L-Leucine + 2-Oxoglutarate <=> 4-Methyl-2-oxopentanoate + L-Glutamate (R01090, EC 2.6.1.42). Catalysed by branched-chain amino acid aminotransferase: ilvE (PAM18_5127).
(2) 4-Methyl-2-oxopentanoate + Enzyme N6-(lipoyl)lysine => [Dihydrolipoyllysine-residue (2-methylpropanoyl)transferase] S-(3-methylbutanoyl)dihydrolipoyllysine. 4-Methyl-2-oxopentanoate + Thiamin diphosphate <=> 3-Methyl-1-hydroxybutyl-ThPP + CO2 (R07601, EC 1.2.4.4). Catalysed by 2-oxoisovalerate dehydrogenase E1 component subunit alpha: PAM18_1548, bkdA1 (PAM18_2793); 2-oxoisovalerate dehydrogenase E1 component subunit beta: PAM18_1549, bkdA2 (PAM18_2792). Then: 3-Methyl-1-hydroxybutyl-ThPP + Enzyme N6-(lipoyl)lysine <=> [Dihydrolipoyllysine-residue (2-methylpropanoyl)transferase] S-(3-methylbutanoyl)dihydrolipoyllysine + Thiamin diphosphate (R07602, EC 1.2.4.4). Catalysed by 2-oxoisovalerate dehydrogenase E1 component subunit alpha: PAM18_1548, bkdA1; 2-oxoisovalerate dehydrogenase E1 component subunit beta: PAM18_1549, bkdA2.
(3) [Dihydrolipoyllysine-residue (2-methylpropanoyl)transferase] S-(3-methylbutanoyl)dihydrolipoyllysine => 3-Methylbutanoyl-CoA + Enzyme N6-(dihydrolipoyl)lysine. 3-Methylbutanoyl-CoA + Enzyme N6-(dihydrolipoyl)lysine <=> CoA + [Dihydrolipoyllysine-residue (2-methylpropanoyl)transferase] S-(3-methylbutanoyl)dihydrolipoyllysine (R04097, EC 2.3.1.168). Catalysed by 2-oxoisovalerate dehydrogenase E2 component (dihydrolipoyl transacylase): PAM18_1550, bkdB (PAM18_2791).
(4) Enzyme N6-(dihydrolipoyl)lysine => Enzyme N6-(lipoyl)lysine. Enzyme N6-(dihydrolipoyl)lysine + NAD+ <=> Enzyme N6-(lipoyl)lysine + NADH + H+ (R07618, EC 1.8.1.4). Catalysed by dihydrolipoyl dehydrogenase: lpdV (PAM18_2790), lpdG (PAM18_3460), lpd3 (PAM18_4940).
(5) From the product of step 3: 3-Methylbutanoyl-CoA => 3-Methylcrotonyl-CoA. 3-Methylbutanoyl-CoA + FAD <=> 3-Methylcrotonyl-CoA + FADH2 (R04095, EC 1.3.8.4, 1.3.8.7). Catalysed by acyl-CoA dehydrogenase: PAM18_2488, PAM18_3513, PAM18_4160, PAM18_5091, PAM18_5107; isovaleryl-CoA dehydrogenase: liuA (PAM18_3030).
(6) 3-Methylcrotonyl-CoA => 3-Methylglutaconyl-CoA. ATP + 3-Methylcrotonyl-CoA + HCO3- <=> ADP + Orthophosphate + 3-Methylglutaconyl-CoA (R04138, EC 6.4.1.4). Catalysed by 3-methylcrotonyl-CoA carboxylase alpha subunit: liuD (PAM18_3033); 3-methylcrotonyl-CoA carboxylase beta subunit: liuB (PAM18_3031).
(7) 3-Methylglutaconyl-CoA <=> (S)-3-Hydroxy-3-methylglutaryl-CoA. (S)-3-Hydroxy-3-methylglutaryl-CoA <=> 3-Methylglutaconyl-CoA + H2O (R02085, EC 4.2.1.18). Catalysed by methylglutaconyl-CoA hydratase: liuC (PAM18_3032).
(8) (S)-3-Hydroxy-3-methylglutaryl-CoA => Acetoacetate. (S)-3-Hydroxy-3-methylglutaryl-CoA <=> Acetyl-CoA + Acetoacetate (R01360, EC 4.1.3.4). Catalysed by hydroxymethylglutaryl-CoA lyase: liuE (PAM18_3034).

Further reactions:
L-Leucine <=> 4-Methyl-2-oxopentanoate. L-Leucine + H2O + NAD+ <=> 4-Methyl-2-oxopentanoate + Ammonia + NADH + H+ (R01088, EC 1.4.1.9). Catalysed by leucine dehydrogenase: ldh (PAM18_1547).
3-Methyl-2-oxobutanoic acid + Thiamin diphosphate => 2-Methyl-1-hydroxypropyl-ThPP. 3-Methyl-2-oxobutanoic acid + Thiamin diphosphate <=> 2-Methyl-1-hydroxypropyl-ThPP + CO2 (R07599, EC 1.2.4.4). Catalysed by 2-oxoisovalerate dehydrogenase E1 component subunit alpha: PAM18_1548, bkdA1; 2-oxoisovalerate dehydrogenase E1 component subunit beta: PAM18_1549, bkdA2.
2-Methyl-1-hydroxypropyl-ThPP + Enzyme N6-(lipoyl)lysine <=> [Dihydrolipoyllysine-residue (2-methylpropanoyl)transferase] S-(2-methylpropanoyl)dihydrolipoyllysine + Thiamin diphosphate (R07600, EC 1.2.4.4). Catalysed by 2-oxoisovalerate dehydrogenase E1 component subunit alpha: PAM18_1548, bkdA1; 2-oxoisovalerate dehydrogenase E1 component subunit beta: PAM18_1549, bkdA2.
(S)-3-Methyl-2-oxopentanoic acid + Thiamin diphosphate => 2-Methyl-1-hydroxybutyl-ThPP. (S)-3-Methyl-2-oxopentanoic acid + Thiamin diphosphate <=> 2-Methyl-1-hydroxybutyl-ThPP + CO2 (R07603, EC 1.2.4.4). Catalysed by 2-oxoisovalerate dehydrogenase E1 component subunit alpha: PAM18_1548, bkdA1; 2-oxoisovalerate dehydrogenase E1 component subunit beta: PAM18_1549, bkdA2.
Enzyme N6-(lipoyl)lysine + 2-Methyl-1-hydroxybutyl-ThPP => [Dihydrolipoyllysine-residue (2-methylpropanoyl)transferase] S-(2-methylbutanoyl)dihydrolipoyllysine + Thiamin diphosphate. 2-Methyl-1-hydroxybutyl-ThPP + Enzyme N6-(lipoyl)lysine <=> [Dihydrolipoyllysine-residue (2-methylpropanoyl)transferase] S-(2-methylbutanoyl)dihydrolipoyllysine + Thiamin diphosphate (R07604, EC 1.2.4.4). Catalysed by 2-oxoisovalerate dehydrogenase E1 component subunit alpha: PAM18_1548, bkdA1; 2-oxoisovalerate dehydrogenase E1 component subunit beta: PAM18_1549, bkdA2.
[Dihydrolipoyllysine-residue (2-methylpropanoyl)transferase] S-(2-methylbutanoyl)dihydrolipoyllysine => (S)-2-Methylbutanoyl-CoA + Enzyme N6-(dihydrolipoyl)lysine. (S)-2-Methylbutanoyl-CoA + Enzyme N6-(dihydrolipoyl)lysine <=> CoA + [Dihydrolipoyllysine-residue (2-methylpropanoyl)transferase] S-(2-methylbutanoyl)dihydrolipoyllysine (R03174, EC 2.3.1.168). Catalysed by 2-oxoisovalerate dehydrogenase E2 component (dihydrolipoyl transacylase): PAM18_1550, bkdB.
(S)-2-Methylbutanoyl-CoA => 2-Methylbut-2-enoyl-CoA. (S)-2-Methylbutanoyl-CoA + Acceptor <=> 2-Methylbut-2-enoyl-CoA + Reduced acceptor (R03172, EC 1.3.8.1, 1.3.8.7). Catalysed by butyryl-CoA dehydrogenase: PAM18_2486; acyl-CoA dehydrogenase: PAM18_2488, PAM18_3513, PAM18_4160, PAM18_5091, PAM18_5107.
2-Methylbut-2-enoyl-CoA => (2S,3S)-3-Hydroxy-2-methylbutanoyl-CoA. (2S,3S)-3-Hydroxy-2-methylbutanoyl-CoA <=> 2-Methylbut-2-enoyl-CoA + H2O (R04204, EC 4.2.1.17). Catalysed by enoyl-CoA hydratase: PAM18_1394, PAM18_3418; 3-hydroxyacyl-CoA dehydrogenase / enoyl-CoA hydratase / 3-hydroxybutyryl-CoA epimerase: PAM18_3309; 3-hydroxyacyl-CoA dehydrogenase / enoyl-CoA hydratase / 3-hydroxybutyryl-CoA epimerase / enoyl-CoA isomerase: fadB (PAM18_1946).
(2S,3S)-3-Hydroxy-2-methylbutanoyl-CoA <=> 2-Methylacetoacetyl-CoA. (2S,3S)-3-Hydroxy-2-methylbutanoyl-CoA + NAD+ <=> 2-Methylacetoacetyl-CoA + NADH + H+ (R04203, EC 1.1.1.35). Catalysed by 3-hydroxyacyl-CoA dehydrogenase / enoyl-CoA hydratase / 3-hydroxybutyryl-CoA epimerase: PAM18_3309; 3-hydroxyacyl-CoA dehydrogenase / enoyl-CoA hydratase / 3-hydroxybutyryl-CoA epimerase / enoyl-CoA isomerase: fadB.
2-Methylacetoacetyl-CoA => Propanoyl-CoA + Acetyl-CoA. Propanoyl-CoA + Acetyl-CoA <=> CoA + 2-Methylacetoacetyl-CoA (R00927, EC 2.3.1.16). Catalysed by acetyl-CoA acyltransferase: PAM18_1511, fadA (PAM18_1947), PAM18_2022.
Acetyl-CoA <=> Acetoacetyl-CoA. 2 Acetyl-CoA <=> CoA + Acetoacetyl-CoA (R00238, EC 2.3.1.16, 2.3.1.9). Catalysed by acetyl-CoA C-acetyltransferase: PAM18_1015, PAM18_2485, atoB (PAM18_3044), PAM18_3310, PAM18_4894; acetyl-CoA acyltransferase: PAM18_1511, fadA, PAM18_2022.
[Dihydrolipoyllysine-residue (2-methylpropanoyl)transferase] S-(2-methylpropanoyl)dihydrolipoyllysine => 2-Methylpropanoyl-CoA + Enzyme N6-(dihydrolipoyl)lysine. 2-Methylpropanoyl-CoA + Enzyme N6-(dihydrolipoyl)lysine <=> CoA + [Dihydrolipoyllysine-residue (2-methylpropanoyl)transferase] S-(2-methylpropanoyl)dihydrolipoyllysine (R02662, EC 2.3.1.168). Catalysed by 2-oxoisovalerate dehydrogenase E2 component (dihydrolipoyl transacylase): PAM18_1550, bkdB.
2-Methylpropanoyl-CoA => 2-Methylprop-2-enoyl-CoA. 2-Methylpropanoyl-CoA + Acceptor <=> 2-Methylprop-2-enoyl-CoA + Reduced acceptor (R02661, EC 1.3.8.1, 1.3.8.7). Catalysed by butyryl-CoA dehydrogenase: PAM18_2486; acyl-CoA dehydrogenase: PAM18_2488, PAM18_3513, PAM18_4160, PAM18_5091, PAM18_5107.
2-Methylprop-2-enoyl-CoA => (S)-3-Hydroxyisobutyryl-CoA. 2-Methylprop-2-enoyl-CoA + H2O <=> (S)-3-Hydroxyisobutyryl-CoA (R04224, EC 4.2.1.17). Catalysed by enoyl-CoA hydratase: PAM18_1394, PAM18_3418; 3-hydroxyacyl-CoA dehydrogenase / enoyl-CoA hydratase / 3-hydroxybutyryl-CoA epimerase: PAM18_3309; 3-hydroxyacyl-CoA dehydrogenase / enoyl-CoA hydratase / 3-hydroxybutyryl-CoA epimerase / enoyl-CoA isomerase: fadB.
(S)-3-Hydroxyisobutyrate <=> (S)-Methylmalonate semialdehyde. (S)-3-Hydroxyisobutyrate + NAD+ <=> (S)-Methylmalonate semialdehyde + NADH + H+ (R05066, EC 1.1.1.31). Catalysed by 3-hydroxyisobutyrate dehydrogenase: mmsB (PAM18_1416).
(S)-Methylmalonate semialdehyde => Methylmalonate. (S)-Methylmalonate semialdehyde + NAD+ + H2O <=> Methylmalonate + NADH + H+ (R03869, EC 1.2.1.3). Catalysed by aldehyde dehydrogenase (NAD+): PAM18_5010.
3-Methylcrotonyl-CoA <=> 3-Hydroxyisovaleryl-CoA. 3-Hydroxyisovaleryl-CoA <=> 3-Methylcrotonyl-CoA + H2O (R04137, EC 4.2.1.17). Catalysed by enoyl-CoA hydratase: PAM18_1394, PAM18_3418; 3-hydroxyacyl-CoA dehydrogenase / enoyl-CoA hydratase / 3-hydroxybutyryl-CoA epimerase: PAM18_3309; 3-hydroxyacyl-CoA dehydrogenase / enoyl-CoA hydratase / 3-hydroxybutyryl-CoA epimerase / enoyl-CoA isomerase: fadB.
Acetoacetate => Acetoacetyl-CoA. ATP + Acetoacetate + CoA <=> AMP + Diphosphate + Acetoacetyl-CoA (R01357, EC 6.2.1.16). Catalysed by acetoacetyl-CoA synthetase: PAM18_3048.
L-Valine <=> 3-Methyl-2-oxobutanoic acid. L-Valine + 2-Oxoglutarate <=> 3-Methyl-2-oxobutanoic acid + L-Glutamate (R01214, EC 2.6.1.42). Catalysed by branched-chain amino acid aminotransferase: ilvE.
L-Valine <=> 3-Methyl-2-oxobutanoic acid. L-Valine + H2O + NAD+ <=> 3-Methyl-2-oxobutanoic acid + Ammonia + NADH + H+ (R01434, EC 1.4.1.9). Catalysed by leucine dehydrogenase: ldh.
2-Methyl-3-oxopropanoate => Propanoyl-CoA. 2-Methyl-3-oxopropanoate + CoA + NAD+ <=> Propanoyl-CoA + CO2 + NADH + H+ (R00922, EC 1.2.1.27). Catalysed by malonate-semialdehyde dehydrogenase (acetylating) / methylmalonate-semialdehyde dehydrogenase: PAM18_0132, mmsA (PAM18_1415), PAM18_4292.
L-Isoleucine <=> (S)-3-Methyl-2-oxopentanoic acid. L-Isoleucine + 2-Oxoglutarate <=> (S)-3-Methyl-2-oxopentanoic acid + L-Glutamate (R02199, EC 2.6.1.42). Catalysed by branched-chain amino acid aminotransferase: ilvE.
L-3-Aminoisobutanoate <=> (S)-Methylmalonate semialdehyde. L-Alanine + (S)-Methylmalonate semialdehyde <=> Pyruvate + L-3-Aminoisobutanoate (R04187, EC 2.6.1.18). Catalysed by beta-alanine--pyruvate transaminase: PAM18_0134, PAM18_5433.

Other genes on the map:
PAM18_3046: putative CoA transferase, subunit
PAM18_3045: putative CoA transferase, subunit

Modules complete in this genome:
Leucine degradation, leucine => acetoacetate + acetyl-CoA (M00036)
